Purine metabolism - Streptococcus agalactiae NGBS572
KEGG pathway sagg00230
Organism: Streptococcus agalactiae NGBS572 (Prokaryotes > Bacteria > Bacilli > Streptococcus)
The steps and any description are KEGG's general ones. This genome's genes are matched to them by orthology.
Class: Metabolism > Nucleotide metabolism

## De novo purine biosynthesis, PRPP + glutamine => IMP (module M00048, complete in this genome)
1. 5-Phospho-alpha-D-ribose 1-diphosphate + L-Glutamine => 5-Phosphoribosylamine. 5-Phosphoribosylamine + Diphosphate + L-Glutamate <=> L-Glutamine + 5-Phospho-alpha-D-ribose 1-diphosphate + H2O (R01072, EC 2.4.2.14). Catalysed by amidophosphoribosyltransferase: EN73_00300.
2. 5-Phosphoribosylamine => 5'-Phosphoribosylglycinamide. ATP + 5-Phosphoribosylamine + Glycine <=> ADP + Orthophosphate + 5'-Phosphoribosylglycinamide (R04144, EC 6.3.4.13). Catalysed by phosphoribosylamine---glycine ligase: EN73_00385.
3. 5'-Phosphoribosylglycinamide => 5'-Phosphoribosyl-N-formylglycinamide. 10-Formyltetrahydrofolate + 5'-Phosphoribosylglycinamide <=> Tetrahydrofolate + 5'-Phosphoribosyl-N-formylglycinamide (R04325, EC 2.1.2.2). Catalysed by phosphoribosylglycinamide formyltransferase 1: EN73_00310.
4. 5'-Phosphoribosyl-N-formylglycinamide => 2-(Formamido)-N1-(5'-phosphoribosyl)acetamidine. ATP + 5'-Phosphoribosyl-N-formylglycinamide + L-Glutamine + H2O <=> ADP + Orthophosphate + 2-(Formamido)-N1-(5'-phosphoribosyl)acetamidine + L-Glutamate (R04463, EC 6.3.5.3). Catalysed by phosphoribosylformylglycinamidine synthase: EN73_00295.
5. 2-(Formamido)-N1-(5'-phosphoribosyl)acetamidine => Aminoimidazole ribotide. ATP + 2-(Formamido)-N1-(5'-phosphoribosyl)acetamidine <=> ADP + Orthophosphate + Aminoimidazole ribotide (R04208, EC 6.3.3.1). Catalysed by phosphoribosylformylglycinamidine cyclo-ligase: EN73_00305.
6. Aminoimidazole ribotide => 5-Carboxyamino-1-(5-phospho-D-ribosyl)imidazole. ATP + Aminoimidazole ribotide + HCO3- <=> ADP + Orthophosphate + 5-Carboxyamino-1-(5-phospho-D-ribosyl)imidazole (R07404, EC 6.3.4.18). Catalysed by 5-(carboxyamino)imidazole ribonucleotide synthase: EN73_00395.
7. 5-Carboxyamino-1-(5-phospho-D-ribosyl)imidazole <=> 1-(5-Phospho-D-ribosyl)-5-amino-4-imidazolecarboxylate (R07405, EC 5.4.99.18). Catalysed by 5-(carboxyamino)imidazole ribonucleotide mutase: EN73_00390.
8. 1-(5-Phospho-D-ribosyl)-5-amino-4-imidazolecarboxylate <=> 1-(5'-Phosphoribosyl)-5-amino-4-(N-succinocarboxamide)-imidazole. ATP + 1-(5-Phospho-D-ribosyl)-5-amino-4-imidazolecarboxylate + L-Aspartate <=> ADP + Orthophosphate + 1-(5'-Phosphoribosyl)-5-amino-4-(N-succinocarboxamide)-imidazole (R04591, EC 6.3.2.6). Catalysed by phosphoribosylaminoimidazole-succinocarboxamide synthase: EN73_00290.
9. 1-(5'-Phosphoribosyl)-5-amino-4-(N-succinocarboxamide)-imidazole <=> 1-(5'-Phosphoribosyl)-5-amino-4-imidazolecarboxamide. 1-(5'-Phosphoribosyl)-5-amino-4-(N-succinocarboxamide)-imidazole <=> Fumarate + 1-(5'-Phosphoribosyl)-5-amino-4-imidazolecarboxamide (R04559, EC 4.3.2.2). Catalysed by adenylosuccinate lyase: EN73_00410.
10. 1-(5'-Phosphoribosyl)-5-amino-4-imidazolecarboxamide => 1-(5'-Phosphoribosyl)-5-formamido-4-imidazolecarboxamide. 10-Formyltetrahydrofolate + 1-(5'-Phosphoribosyl)-5-amino-4-imidazolecarboxamide <=> Tetrahydrofolate + 1-(5'-Phosphoribosyl)-5-formamido-4-imidazolecarboxamide (R04560, EC 2.1.2.3). Catalysed by phosphoribosylaminoimidazolecarboxamide formyltransferase / IMP cyclohydrolase: EN73_00320.
11. 1-(5'-Phosphoribosyl)-5-formamido-4-imidazolecarboxamide <=> IMP. IMP + H2O <=> 1-(5'-Phosphoribosyl)-5-formamido-4-imidazolecarboxamide (R01127, EC 3.5.4.10). Catalysed by phosphoribosylaminoimidazolecarboxamide formyltransferase / IMP cyclohydrolase: EN73_00320.

## Guanine ribonucleotide biosynthesis, IMP => GDP,GTP (module M00050, complete in this genome)
1. IMP => Xanthosine 5'-phosphate. IMP + NAD+ + H2O <=> Xanthosine 5'-phosphate + NADH + H+ (R01130, EC 1.1.1.205). Catalysed by IMP dehydrogenase: EN73_10395.
2. Xanthosine 5'-phosphate => GMP. ATP + Xanthosine 5'-phosphate + Ammonia <=> AMP + Diphosphate + GMP (R01230, EC 6.3.5.2). Catalysed by GMP synthase (glutamine-hydrolysing): EN73_05120. Alternatively: ATP + Xanthosine 5'-phosphate + L-Glutamine + H2O <=> AMP + Diphosphate + GMP + L-Glutamate (R01231, EC 6.3.5.2). Catalysed by GMP synthase (glutamine-hydrolysing): EN73_05120.
3. GMP <=> GDP. ATP + GMP <=> ADP + GDP (R00332, EC 2.7.4.8). Catalysed by guanylate kinase: EN73_01835.
4. GDP <=> GTP. ATP + GDP <=> ADP + GTP (R00330, EC 2.7.4.6). Catalysed by nucleoside-diphosphate kinase: EN73_04935.

## Adenine ribonucleotide biosynthesis, IMP => ADP,ATP (module M00049, complete in this genome)
1. IMP => N6-(1,2-Dicarboxyethyl)-AMP. GTP + IMP + L-Aspartate <=> GDP + Orthophosphate + N6-(1,2-Dicarboxyethyl)-AMP (R01135, EC 6.3.4.4). Catalysed by adenylosuccinate synthase: EN73_08910.
2. N6-(1,2-Dicarboxyethyl)-AMP => AMP. N6-(1,2-Dicarboxyethyl)-AMP <=> Fumarate + AMP (R01083, EC 4.3.2.2). Catalysed by adenylosuccinate lyase: EN73_00410.
3. AMP <=> ADP. ATP + AMP <=> 2 ADP (R00127, EC 2.7.4.3). Catalysed by adenylate kinase: EN73_00570.
4. ADP <=> ATP. ATP + NDP <=> ADP + Nucleoside triphosphate (R00331, EC 2.7.4.6). Catalysed by nucleoside-diphosphate kinase: EN73_04935.

## Deoxyribonucleotide biosynthesis, ADP/GDP/CDP/UDP => dATP/dGTP/dCTP/dUTP (module M00053, complete in this genome)
1. ADP => dADP. dADP + Thioredoxin disulfide + H2O <=> Thioredoxin + ADP (R02017, EC 1.17.4.1). Catalysed by ribonucleoside-diphosphate reductase alpha chain: EN73_04530, EN73_02450; ribonucleoside-diphosphate reductase beta chain: EN73_04525, EN73_02440.
2. dADP <=> dATP. ATP + dADP <=> ADP + dATP (R01137, EC 2.7.4.6). Catalysed by nucleoside-diphosphate kinase: EN73_04935.
3. New starting compound: GDP => dGDP. dGDP + Thioredoxin disulfide + H2O <=> GDP + Thioredoxin (R02019, EC 1.17.4.1). Catalysed by ribonucleoside-diphosphate reductase alpha chain: EN73_04530, EN73_02450; ribonucleoside-diphosphate reductase beta chain: EN73_04525, EN73_02440.
4. dGDP <=> dGTP. ATP + dGDP <=> ADP + dGTP (R01857, EC 2.7.4.6). Catalysed by nucleoside-diphosphate kinase: EN73_04935.
5. New starting compound: CDP => dCDP. dCDP + Thioredoxin disulfide + H2O <=> Thioredoxin + CDP (R02024, EC 1.17.4.1). Catalysed by ribonucleoside-diphosphate reductase alpha chain: EN73_04530, EN73_02450; ribonucleoside-diphosphate reductase beta chain: EN73_04525, EN73_02440.
6. dCDP => dCTP. ATP + dCDP <=> ADP + dCTP (R02326, EC 2.7.4.6). Catalysed by nucleoside-diphosphate kinase: EN73_04935.
7. New starting compound: UDP => dUDP. dUDP + Thioredoxin disulfide + H2O <=> Thioredoxin + UDP (R02018, EC 1.17.4.1). Catalysed by ribonucleoside-diphosphate reductase alpha chain: EN73_04530, EN73_02450; ribonucleoside-diphosphate reductase beta chain: EN73_04525, EN73_02440.
8. dUDP => dUTP. ATP + dUDP <=> ADP + dUTP (R02331, EC 2.7.4.6). Catalysed by nucleoside-diphosphate kinase: EN73_04935.

## Adenine ribonucleotide degradation, AMP => Urate (module M00958, partly present)
1. AMP => IMP. Reaction R00181. No gene is listed for this step.
2. IMP => Inosine. IMP + H2O <=> Inosine + Orthophosphate (R01126, EC 3.1.3.5). Catalysed by 5'-nucleotidase: EN73_06555.
3. From the substrate of step 1: AMP => Adenosine. AMP + H2O <=> Adenosine + Orthophosphate (R00183, EC 3.1.3.5). Catalysed by 5'-nucleotidase: EN73_06555.
4. Adenosine => Inosine. Adenosine + H2O <=> Inosine + Ammonia (R01560, EC 3.5.4.4). Catalysed by adenosine deaminase: EN73_03145.
5. Inosine <=> Hypoxanthine. Inosine + Orthophosphate <=> Hypoxanthine + alpha-D-Ribose 1-phosphate (R01863, EC 2.4.2.1). Catalysed by purine-nucleoside phosphorylase: EN73_06080; purine-nucleoside phosphorylase: EN73_06070.
6. Hypoxanthine => Xanthine. Reaction R01768 or R01769. No gene is listed for this step.
7. Xanthine => Urate. Reaction R02103 or R02107. No gene is listed for this step.

## Guanine ribonucleotide degradation, GMP => Urate (module M00959, partly present)
1. GMP => Guanosine. GMP + H2O <=> Guanosine + Orthophosphate (R01227, EC 3.1.3.5). Catalysed by 5'-nucleotidase: EN73_06555.
2. Guanosine <=> Guanine. Guanosine + Orthophosphate <=> Guanine + alpha-D-Ribose 1-phosphate (R02147, EC 2.4.2.1). Catalysed by purine-nucleoside phosphorylase: EN73_06080; purine-nucleoside phosphorylase: EN73_06070.
3. Guanine => Xanthine. Reaction R01676. No gene is listed for this step.
4. Xanthine => Urate. Reaction R02103 or R02107. No gene is listed for this step.

## Further reactions
D-Ribose 5-phosphate => 5-Phospho-alpha-D-ribose 1-diphosphate. ATP + D-Ribose 5-phosphate <=> AMP + 5-Phospho-alpha-D-ribose 1-diphosphate (R01049, EC 2.7.6.1). Catalysed by ribose-phosphate pyrophosphokinase: EN73_05665, EN73_00260.
1-(5'-Phosphoribosyl)-5-amino-4-imidazolecarboxamide <=> 5-Amino-4-imidazolecarboxyamide. 1-(5'-Phosphoribosyl)-5-amino-4-imidazolecarboxamide + Diphosphate <=> 5-Amino-4-imidazolecarboxyamide + 5-Phospho-alpha-D-ribose 1-diphosphate (R04378, EC 2.4.2.7). Catalysed by adenine phosphoribosyltransferase: EN73_06205.
Hypoxanthine => IMP. IMP + Diphosphate <=> Hypoxanthine + 5-Phospho-alpha-D-ribose 1-diphosphate (R01132, EC 2.4.2.8). Catalysed by hypoxanthine phosphoribosyltransferase: EN73_00075.
Adenine <=> Deoxyadenosine. Deoxyadenosine + Orthophosphate <=> Adenine + 2-Deoxy-D-ribose 1-phosphate (R02557, EC 2.4.2.1). Catalysed by purine-nucleoside phosphorylase: EN73_06080; purine-nucleoside phosphorylase: EN73_06070.
dAMP <=> dADP. ATP + dAMP <=> ADP + dADP (R01547, EC 2.7.4.3). Catalysed by adenylate kinase: EN73_00570.
dAMP <=> Deoxyadenosine. dAMP + H2O <=> Deoxyadenosine + Orthophosphate (R02088, EC 3.1.3.5). Catalysed by 5'-nucleotidase: EN73_06555.
Deoxyadenosine => Deoxyinosine. Deoxyadenosine + H2O <=> Deoxyinosine + Ammonia (R02556, EC 3.5.4.4). Catalysed by adenosine deaminase: EN73_03145.
Deoxyinosine <=> Hypoxanthine. Deoxyinosine + Orthophosphate <=> Hypoxanthine + 2-Deoxy-D-ribose 1-phosphate (R02748, EC 2.4.2.1). Catalysed by purine-nucleoside phosphorylase: EN73_06080; purine-nucleoside phosphorylase: EN73_06070.
AMP <=> Adenine. AMP + Diphosphate <=> Adenine + 5-Phospho-alpha-D-ribose 1-diphosphate (R00190, EC 2.4.2.7). Catalysed by adenine phosphoribosyltransferase: EN73_06205.
Adenosine <=> Adenine. Adenosine + Orthophosphate <=> Adenine + alpha-D-Ribose 1-phosphate (R01561, EC 2.4.2.1). Catalysed by purine-nucleoside phosphorylase: EN73_06080; purine-nucleoside phosphorylase: EN73_06070.
Xanthine => Xanthosine 5'-phosphate. Xanthosine 5'-phosphate + Diphosphate <=> Xanthine + 5-Phospho-alpha-D-ribose 1-diphosphate (R02142, EC 2.4.2.22, 2.4.2.8). Catalysed by hypoxanthine phosphoribosyltransferase: EN73_00075; xanthine phosphoribosyltransferase: EN73_05605.
Xanthosine 5'-phosphate => Xanthosine. Xanthosine 5'-phosphate + H2O <=> Xanthosine + Orthophosphate (R02719, EC 3.1.3.5). Catalysed by 5'-nucleotidase: EN73_06555.
Xanthosine <=> Xanthine. Xanthosine + Orthophosphate <=> Xanthine + alpha-D-Ribose 1-phosphate (R02297, EC 2.4.2.1). Catalysed by purine-nucleoside phosphorylase: EN73_06080; purine-nucleoside phosphorylase: EN73_06070.
Carbamoyl phosphate => HCO3- + Ammonia. ATP + Ammonia + HCO3- <=> ADP + Carbamoyl phosphate + H2O (R00150, EC 2.7.2.2). Catalysed by carbamate kinase: EN73_10225, EN73_10435.
ATP => dATP. ATP + Formate <=> dATP + CO2 + H2O (R11634, EC 1.1.98.6). Catalysed by ribonucleoside-triphosphate reductase (formate): EN73_09980.
GMP => IMP. IMP + Ammonia + NADP+ <=> GMP + NADPH + H+ (R01134, EC 1.7.1.7). Catalysed by GMP reductase: EN73_05610.
Guanine => GMP. GMP + Diphosphate <=> Guanine + 5-Phospho-alpha-D-ribose 1-diphosphate (R01229, EC 2.4.2.22, 2.4.2.8). Catalysed by hypoxanthine phosphoribosyltransferase: EN73_00075; xanthine phosphoribosyltransferase: EN73_05605.
dGTP => dGMP. dGTP + H2O <=> dGMP + Diphosphate (R01855, EC 3.6.1.-). Catalysed by XTP/dITP diphosphohydrolase: EN73_07840.
dGMP <=> Deoxyguanosine. dGMP + H2O <=> Deoxyguanosine + Orthophosphate (R01968, EC 3.1.3.5). Catalysed by 5'-nucleotidase: EN73_06555.
dGMP <=> dGDP. ATP + dGMP <=> ADP + dGDP (R02090, EC 2.7.4.8). Catalysed by guanylate kinase: EN73_01835.
N6-Succino-2-amino-2'-deoxyadenylate => dZMP. N6-Succino-2-amino-2'-deoxyadenylate <=> dZMP + Fumarate (R12851, EC 4.3.2.2). Catalysed by adenylosuccinate lyase: EN73_00410.
dZMP => dZDP. dZMP + ATP <=> dZDP + ADP (R12852, EC 2.7.4.8). Catalysed by guanylate kinase: EN73_01835.
dZDP => dZTP. dZDP + ATP <=> dZTP + ADP (R12853, EC 2.7.4.6). Catalysed by nucleoside-diphosphate kinase: EN73_04935.
Deoxyguanosine <=> Guanine. Deoxyguanosine + Orthophosphate <=> Guanine + 2-Deoxy-D-ribose 1-phosphate (R01969, EC 2.4.2.1). Catalysed by purine-nucleoside phosphorylase: EN73_06080; purine-nucleoside phosphorylase: EN73_06070.
GTP => Guanosine 3'-diphosphate 5'-triphosphate. ATP + GTP <=> AMP + Guanosine 3'-diphosphate 5'-triphosphate (R00429, EC 2.7.6.5). Catalysed by GTP diphosphokinase / guanosine-3',5'-bis(diphosphate) 3'-diphosphatase: EN73_09265; GTP pyrophosphokinase: EN73_05655, EN73_06535.
Guanosine 3',5'-bis(diphosphate) <=> GDP. Guanosine 3',5'-bis(diphosphate) + H2O <=> GDP + Diphosphate (R00336, EC 3.1.7.2). Catalysed by GTP diphosphokinase / guanosine-3',5'-bis(diphosphate) 3'-diphosphatase: EN73_09265.
GTP => dGTP. GTP + Formate <=> dGTP + CO2 + H2O (R11633, EC 1.1.98.6). Catalysed by ribonucleoside-triphosphate reductase (formate): EN73_09980.
IDP <=> ITP. ATP + IDP <=> ADP + ITP (R00722, EC 2.7.4.6). Catalysed by nucleoside-diphosphate kinase: EN73_04935.
ITP => IMP. ITP + H2O <=> IMP + Diphosphate (R00720, EC 3.6.1.66). Catalysed by XTP/dITP diphosphohydrolase: EN73_07840.
ADP-ribose => D-Ribose 5-phosphate. ADP-ribose + H2O <=> AMP + D-Ribose 5-phosphate (R01054, EC 3.6.1.13, 3.6.1.-). Catalysed by ADP-ribose diphosphatase: EN73_07565.
alpha-D-Ribose 1-phosphate <=> D-Ribose 5-phosphate (R01057, EC 5.4.2.2, 5.4.2.7). Catalysed by phosphoglucomutase: EN73_05520, EN73_02925; phosphopentomutase: EN73_09890, EN73_06090.
XTP => Xanthosine 5'-phosphate. XTP + H2O <=> Xanthosine 5'-phosphate + Diphosphate (R02720, EC 3.6.1.66). Catalysed by XTP/dITP diphosphohydrolase: EN73_07840.
dIDP <=> dITP. ATP + dIDP <=> ADP + dITP (R03530, EC 2.7.4.6). Catalysed by nucleoside-diphosphate kinase: EN73_04935.
dITP => 2'-Deoxyinosine 5'-phosphate. dITP + H2O <=> 2'-Deoxyinosine 5'-phosphate + Diphosphate (R03531, EC 3.6.1.66). Catalysed by XTP/dITP diphosphohydrolase: EN73_07840.
2',3'-Cyclic AMP => 3'-AMP. 2',3'-Cyclic AMP + H2O <=> 3'-AMP (R03537, EC 3.1.4.16). Catalysed by 2',3'-cyclic-nucleotide 2'-phosphodiesterase / 3'-nucleotidase: cpdB (EN73_09270).
3'-AMP => Adenosine. 3'-AMP + H2O <=> Adenosine + Orthophosphate (R01562, EC 3.1.3.6). Catalysed by 2',3'-cyclic-nucleotide 2'-phosphodiesterase / 3'-nucleotidase: cpdB.
2',3'-Cyclic GMP => Guanosine 3'-phosphate. 2',3'-Cyclic GMP + H2O <=> Guanosine 3'-phosphate (R05135, EC 3.1.4.16). Catalysed by 2',3'-cyclic-nucleotide 2'-phosphodiesterase / 3'-nucleotidase: cpdB.
Guanosine 3'-phosphate => Guanosine. Guanosine 3'-phosphate + H2O <=> Guanosine + Orthophosphate (R02148, EC 3.1.3.6). Catalysed by 2',3'-cyclic-nucleotide 2'-phosphodiesterase / 3'-nucleotidase: cpdB.

## Modules complete in this genome
De novo purine biosynthesis, PRPP + glutamine => IMP (M00048)
Adenine ribonucleotide biosynthesis, IMP => ADP,ATP (M00049)
Guanine ribonucleotide biosynthesis, IMP => GDP,GTP (M00050)
Deoxyribonucleotide biosynthesis, ADP/GDP/CDP/UDP => dATP/dGTP/dCTP/dUTP (M00053)
PRPP biosynthesis, ribose-5P => PRPP (M00005)
